One subsystem of AGORA 1.03 Eubacterium eligens ATCC 27750, a genome-scale metabolic model of Eubacterium eligens ATCC 27750: 48 reactions and 20 genes.

- CMP + 2 H+ + Plasmenylethanolamine ⇌ 1-Alkenyl-2-acylglycerol + CDP-ethanolamine(1-) in the cytosol. R07384, encoded by g.1895.peg.1086.
- N-Acetyl-beta-D-mannosaminyl-1,4-N-acetyl-D- glucosaminyldiphosphoundecaprenol + 45 CDPglycerol ⇌ 45 CMP + 45 H+ + Prenol-45n teichoic acid in the cytosol. CDP-glycerol polyglycerophosphate glycerophosphotransferase, encoded by unknown gene.
- 45 D-alanine + 45 ATP + Prenol-45n teichoic acid → 45 AMP + 45 H2O + 45 Diphosphate + Prenol-45n teichoic acid-alanine substituted in the cytosol. D-alanine-polyphosphoribitol ligase, encoded by unknown gene.
- Peptidoglycan polymer (n-1 subunits) + Prenol-45n teichoic acid-alanine substituted ⇌ glycerol teichoic acid (n=45), linked, D-ala substituted + Undecaprenyl phosphate in the cytosol. Teichoic acid D-alanine substituted export, encoded by unknown gene and g.1895.peg.2381.
- UDP-N-acetyl-alpha-D-glucosamine(2-) + Undecaprenyl phosphate → UMP + Undecaprenyl diphospho N-acetyl-glucosamine in the cytosol. UDP-N-acetylglucosamine:undecaprenylphosphate N-acetylglucosamine -1-phosphate transferase, encoded by unknown gene.
- H2O + 30 UDP-N-acetyl-D-galactosamine(2-) + 30 UDPglucose ⇌ minor teichoic acid (acetylgalactosamine glucose phosphate, n=30) + 30 UDP + 30 UMP in the cytosol. Minor teichoic acid synthesis (n=30), encoded by unknown gene.
- UDP-N-acetylmuramoyl-L-alanyl-gamma-D-glutamyl-L-lysyl-D-alanyl-D-alanine + Undecaprenyl phosphate → Undecaprenyl-diphospho-N-acetylmuramoyl-L-alanyl-gamma-D-glutamyl-L-lysyl-D-alanyl-D-alanine + UMP in the cytosol. phospho-N-acetylmuramoyl-pentapeptide-transferase (gamma-glutamate) (EC 2.7.8.13), encoded by g.1895.peg.1086.
- Undecaprenyl-diphospho-N-acetylmuramoyl-L-alanyl-gamma-D-glutamyl-L-lysyl-D-alanyl-D-alanine + UDP-N-acetyl-alpha-D-glucosamine(2-) → H+ + Undecaprenyl-diphospho-N-acetylmuramoyl-(N-acetylglucosamine)-L-alanyl-gamma-D-glutamyl-L-lysyl-D-alanyl-D-alanine + UDP in the cytosol. UDP-N-acetylglucosamine-N-acetylmuramyl-(pentapeptide)pyrophosphoryl-undecaprenol N-acetylglucosamine transferase (EC 2.4.1.227), encoded by g.1895.peg.2307.
- ATP + Ammonium + Undecaprenyl-diphospho-N-acetylmuramoyl-(N-acetylglucosamine)-L-alanyl-gamma-D-glutamyl-L-lysyl-D-alanyl-D-alanine → ADP + H+ + phosphate + Undecaprenyl-diphospho-N-acetylmuramoyl-(N-acetylglucosamine)-L-alanyl-D-isoglutaminyl-L-lysyl-D-alanyl-D-alanine in the cytosol. glutamine synthetase (uaaGgla) (EC 6.3.1.2, 6.3.5.-), encoded by g.1895.peg.1511.
- Undecaprenyl phosphate + UDP-N-acetylmuramoyl-L-alanyl-D-glutamyl-meso-2,6-diaminopimeloyl-D-alanyl-D-alanine → Undecaprenyl-diphospho-N-acetylmuramoyl-L-alanyl-D-glutamyl-meso-2,6-diaminopimeloyl-D-alanyl-D-alanine + UMP in the cytosol. phospho-N-acetylmuramoyl-pentapeptide-transferase (meso-2,6-diaminopimelate) (EC 2.7.8.13), encoded by g.1895.peg.1086.
- UDP-N-acetyl-alpha-D-glucosamine(2-) + Undecaprenyl-diphospho-N-acetylmuramoyl-L-alanyl-D-glutamyl-meso-2,6-diaminopimeloyl-D-alanyl-D-alanine → H+ + Undecaprenyl-diphospho-N-acetylmuramoyl-(N-acetylglucosamine)-L-ala-D-glu-meso-2,6-diaminopimeloyl-D-ala-D-ala + UDP in the cytosol. UDP-N-acetylglucosamine-N-acetylmuramyl-(pentapeptide)pyrophosphoryl-undecaprenol N-acetylglucosamine transferase (EC 2.4.1.227), encoded by g.1895.peg.2307.
- ATP + Ammonium + Undecaprenyl-diphospho-N-acetylmuramoyl-(N-acetylglucosamine)-L-ala-D-glu-meso-2,6-diaminopimeloyl-D-ala-D-ala → ADP + H+ + phosphate + Undecaprenyl-diphospho-N-acetylmuramoyl-(N-acetylglucosamine)-L-alanyl-D-glutaminyl-meso-2,6-diaminopimeloyl-D-alanyl-D-alanine in the cytosol. glutamine synthetase (uaagmda) (EC 6.3.1.2), encoded by g.1895.peg.1511.
- Peptidoglycan polymer (n-1 subunits) + H+ + Undecaprenyl-diphospho-N-acetylmuramoyl-(N-acetylglucosamine)-L-ala-D-glu-meso-2,6-diaminopimeloyl-D-ala-D-ala → Peptidoglycan polymer (n subunits) + CO2 + Undecaprenyl diphosphate in the cytosol. Peptidoglycan subunit synthesis, encoded by g.1895.peg.241 or g.1895.peg.352.
- H2O + Undecaprenyl diphosphate → H+ + phosphate + Undecaprenyl phosphate in the cytosol. undecaprenyl-diphosphatase, encoded by g.1895.peg.2045.
- Peptidoglycan polymer (n-1 subunits) + Prenol-45n teichoic acid-glucose substituted ⇌ glycerol teichoic acid (n=45), linked, glucose substituted + Undecaprenyl phosphate in the cytosol. Teichoic acid glucose substituted export, encoded by unknown gene and g.1895.peg.2381.
- Peptidoglycan polymer (n-1 subunits) + Prenol-45n teichoic acid ⇌ glycerol teichoic acid (n=45), linked, unsubstituted + Undecaprenyl phosphate in the cytosol. Teichoic acid unsubstituted export, encoded by unknown gene and g.1895.peg.2381.
- Prenol-45n teichoic acid + 45 UDPglucose ⇌ 45 H+ + Prenol-45n teichoic acid-glucose substituted + 45 UDP in the cytosol. Polyglycerol-phosphate alpha-glucosyltransferase, encoded by unknown gene.
- Ethanolamine → acetaldehyde + Ammonium in the cytosol. Ethanolamine ammonia-lyase (EC 4.3.1.7), encoded by g.1895.peg.1420.
- Ethanolamine + phosphate → (2-Aminoethyl)phosphonate + Hydrogen peroxide in the cytosol. Ethanolamine phosphorylase, encoded by g.1895.peg.1736.
- Acetyl-CoA + D-Glucosamine 1-phosphate → N-Acetyl-D-glucosamine 1-phosphate + CoA + H+ in the cytosol. glucosamine-1-phosphate N-acetyltransferase (EC 2.3.1.157, 2.3.1.4), encoded by 515620.4.peg.1172.
- ATP + Ammonium + Undecaprenyl-diphospho-N-acetylmuramoyl-(N-acetylglucosamine)-L-alanyl-D-glutamyl-L-lysyl-D-alanyl-D-alanine → ADP + H+ + phosphate + Undecaprenyl-diphospho-N-acetylmuramoyl-(N-acetylglucosamine)-L-alanyl-D-glutaminyl-L-lysyl-D-alanyl-D-alanine in the cytosol. glutamine synthetase (uaaAgld) (EC 6.3.1.2), encoded by g.1895.peg.1511.
- Glycerol 3-phosphate + fa6coa,Iso-C16:0 CoA Isohexadecanoyl-CoA ⇌ 1-hexadecanoyl-sn-glycerol 3-phosphate + CoA in the cytosol. Hexadecanoyl(palmitoyl)-glycerol-3-phosphate O-acyltransferase, encoded by g.1895.peg.2243 and (g.1895.peg.1835 or g.1895.peg.2152).
- 1,2-Diisoheptadecanoyl-sn-glycerol + UDPglucose ⇌ H+ + Monoglucosyl-1,2 diisoheptadecanoylglycerol + UDP in the cytosol. isoheptadecanoyl-UDP-glucosyltransferase (monoglucosyl), encoded by unknown gene.
- Monoglucosyl-1,2 diisoheptadecanoylglycerol + UDPglucose ⇌ Diglucosyl-1,2 diisoheptadecanoylglycerol + H+ + UDP in the cytosol. isoheptadecanoyl-UDP-glucosyltransferase (diglucosyl), encoded by unknown gene.
- 24 CDPglycerol + Diglucosyl-1,2 diisoheptadecanoylglycerol ⇌ 24 CMP + 24 H+ + Isoheptadecanoyllipoteichoic acid (n=24), linked, unsubstituted in the cytosol. isoheptadecanoyl-lipoteichoic acid synthesis (n=24), linked, unsubstituted, encoded by unknown gene.
- Isoheptadecanoyllipoteichoic acid (n=24), linked, unsubstituted + 24 UDPglucose ⇌ 24 H+ + Isoheptadecanoyllipoteichoic acid (n=24), linked, glucose substituted + 24 UDP in the cytosol. Isoheptadecanoyl-lipoteichoic acid synthesis n=24 linked glucose substituted, encoded by unknown gene.
- 24 D-alanine + 24 ATP + Isoheptadecanoyllipoteichoic acid (n=24), linked, unsubstituted → 24 AMP + 24 H2O + Isoheptadecanoyllipoteichoic acid (n=24), linked, D-alanine substituted + 24 Diphosphate in the cytosol. Isoheptadecanoyl-lipoteichoic acid synthesis n=24 unlinked D-alanine substituted, encoded by unknown gene.
- Isoheptadecanoyllipoteichoic acid (n=24), linked, unsubstituted + 24 UDP-N-acetyl-alpha-D-glucosamine(2-) ⇌ 24 H+ + Isoheptadecanoyllipoteichoic acid (n=24), linked, N-acetyl-D-glucosamine + 24 UDP in the cytosol. isoheptadecanoyl-lipoteichoic acid synthesis (n=24), linked, N-acetylglucosamine substituted, encoded by unknown gene.
- D-Glucosamine 1-phosphate ⇌ D-Glucosamine 6-phosphate in the cytosol. phosphoglucosamine mutase (EC 5.4.2.10), encoded by 515620.4.peg.139.
- Glycerol 3-phosphate + Stearoyl-CoA (n-C18:0CoA) → 1-octadecanoyl-sn-glycerol 3-phosphate + CoA in the cytosol. Stearoyl-glycerol-3-phosphate O-acyltransferase, encoded by (g.1895.peg.2152 or g.1895.peg.1835) and g.1895.peg.2243.
- 1,2-Diacyl-sn-glycerol (dioctadecanoyl, n-C18:0) + UDPglucose → H+ + Monoglucosyl-1,2 distearoylglycerol + UDP in the cytosol. Stearoyl-UDP-glucosyltransferase monoglucosyl, encoded by unknown gene.
- Monoglucosyl-1,2 distearoylglycerol + UDPglucose → Diglucosyl-1,2 distearoylglycerol + H+ + UDP in the cytosol. Stearoyl-UDP-glucosyltransferase diglucosyl, encoded by unknown gene.
- 24 CDPglycerol + Diglucosyl-1,2 distearoylglycerol ⇌ 24 CMP + 24 H+ + Stearoyllipoteichoic acid (n=24), linked, unsubstituted in the cytosol. stearoyl-lipoteichoic acid synthesis (n=24), linked, unsubstituted, encoded by unknown gene.
- Stearoyllipoteichoic acid (n=24), linked, unsubstituted + 24 UDPglucose ⇌ 24 H+ + Stearoyllipoteichoic acid (n=24), linked, glucose substituted + 24 UDP in the cytosol. Stearoyl-lipoteichoic acsd synthesis n=24 linked glucose substituted, encoded by unknown gene.
- 24 D-alanine + 24 ATP + Stearoyllipoteichoic acid (n=24), linked, unsubstituted → 24 AMP + 24 H2O + 24 Diphosphate + Stearoyllipoteichoic acid (n=24), linked, D-alanine substituted in the cytosol. Stearoyl-lipoteichoic acid synthesis n=24 unlinked D-alanine substituted, encoded by unknown gene.
- Stearoyllipoteichoic acid (n=24), linked, unsubstituted + 24 UDP-N-acetyl-alpha-D-glucosamine(2-) ⇌ 24 H+ + Stearoyllipoteichoic acid (n=24), linked, N-acetyl-D-glucosamine + 24 UDP in the cytosol. stearoyl-lipoteichoic acid synthesis (n=24), linked, N-acetylglucosamine substituted, encoded by unknown gene.
- Glycerol 3-phosphate + Tetradecanoyl-CoA (n-C14:0CoA) ⇌ 1-tetradecanoyl-sn-glycerol 3-phosphate + CoA in the cytosol. Tetradecanoyl-CoA(myristoyl)-glycerol-3-phosphate O-acyltransferase, encoded by g.1895.peg.2243 and (g.1895.peg.1835 or g.1895.peg.2152).
- dTDP-4-dehydro-6-deoxy-alpha-D-glucose(2-) → dTDP-4-dehydro-6-deoxy-L-mannose(2-) in the cytosol. DTDP-4-Dehydrorhamnose 3, 5-Epimerase (EC 5.1.3.13), encoded by g.1895.peg.2282.
- 24 CDPglycerol + Diglucosyl-1,2 dianteisoheptadecanoylglycerol ⇌ Anteisoheptadecanoyllipoteichoic acid (n=24), linked, unsubstituted + 24 CMP + 24 H+ in the cytosol. anteisoheptadecanoyl-lipoteichoic acid synthesis (n=24), linked, unsubstituted, encoded by unknown gene.
- Anteisoheptadecanoyllipoteichoic acid (n=24), linked, unsubstituted + 24 UDPglucose ⇌ Anteisoheptadecanoyllipoteichoic acid (n=24), linked, glucose substituted + 24 H+ + 24 UDP in the cytosol. Anteisoheptadecanoyl-lipoteichoic acid synthesis n=24 linked glucose substituted, encoded by unknown gene.
- Anteisoheptadecanoyllipoteichoic acid (n=24), linked, unsubstituted + 24 D-alanine + 24 ATP → Anteisoheptadecanoyllipoteichoic acid (n=24), linked, D-alanine substituted + 24 AMP + 24 H2O + 24 Diphosphate in the cytosol. Anteisoheptadecanoyl-lipoteichoic acid synthesis n=24 unlinked D-alanine substituted, encoded by unknown gene.
- Anteisoheptadecanoyllipoteichoic acid (n=24), linked, unsubstituted + 24 UDP-N-acetyl-alpha-D-glucosamine(2-) ⇌ Anteisoheptadecanoyllipoteichoic acid (n=24), linked, N-acetyl-D-glucosamine + 24 H+ + 24 UDP in the cytosol. anteisoheptadecanoyl-lipoteichoic acid synthesis (n=24), linked, N-acetylglucosamine substituted, encoded by unknown gene.
- H+ + NADPH + UDP-N-acetyl-3-O-(1-carboxyvinyl)-D-glucosamine → NADP+ + UDP-N-acetylmuramate in the cytosol. UDP-N-acetylenolpyruvoylglucosamine reductase (EC 1.3.1.98), encoded by g.1895.peg.472.
- L-alanine + ATP + UDP-N-acetylmuramate → ADP + H+ + phosphate + UDP-N-acetylmuramoyl-L-alanine in the cytosol. UDP-N-acetylmuramoyl-L-alanine synthetase (EC 6.3.2.8), encoded by g.1895.peg.746.
- ATP + D-Glutamate + UDP-N-acetylmuramoyl-L-alanine → ADP + H+ + phosphate + UDP-N-acetylmuramoyl-L-alanyl-D-glutamate in the cytosol. UDP-N-acetylmuramoyl-L-alanyl-D-glutamate synthetase (EC 6.3.2.9), encoded by g.1895.peg.2399.
- meso-2,6-Diaminoheptanedioate + ATP + UDP-N-acetylmuramoyl-L-alanyl-D-glutamate → ADP + H+ + phosphate + UDP-N-acetylmuramoyl-L-alanyl-D-gamma-glutamyl-meso-2,6-diaminopimelate in the cytosol. UDP-N-acetylmuramoyl-L-alanyl-D-glutamyl-meso-2,6-diaminopimelate synthetase (EC 6.3.2.13), encoded by g.1895.peg.2234.
- D-Alanyl-D-alanine + ATP + UDP-N-acetylmuramoyl-L-alanyl-D-gamma-glutamyl-meso-2,6-diaminopimelate → ADP + H+ + phosphate + UDP-N-acetylmuramoyl-L-alanyl-D-glutamyl-meso-2,6-diaminopimeloyl-D-alanyl-D-alanine in the cytosol. UDP-N-acetylmuramoyl-L-alanyl-D-glutamyl-meso-2,6-diaminopimeloyl-D-alanyl-D-alanine synthetase (EC 6.3.2.10), encoded by unknown gene.
- Farnesyl diphosphate + 8 Isopentenyl diphosphate → 8 Diphosphate + Undecaprenyl diphosphate in the cytosol. Undecaprenyl diphosphate synthase (EC 2.5.1, 2.5.1.31, 2.5.1.), encoded by g.1895.peg.2087.

Subsystem: Cell wall biosynthesis